AGORA2 Escherichia coli KTE89: Inositol phosphate metabolism
Organism: Escherichia coli KTE89
13 reactions and 11 genes.

reaction | equation | compartment | EC | gene rule | PMID
1-Phosphatidyl-1D-Myo-Inositol-3, 4-Bisphosphate 4-Phosphohydrolase | Water + 1-phosphatidyl-1D-myo-inositol 3,4-bisphosphate(5-) -> 1-phosphatidyl-1D-myo-inositol 3-phosphate(3-) + hydrogenphosphate | cytosol | 3.1.3.66 | A1W9_RS02090 | -
Phosphatidylinositol-3, 4, 5-Trisphosphate 3-Phosphatase | Water + 1-phosphatidyl-1D-myo-inositol 3,4-bisphosphate(5-) -> 1-phosphatidyl-1D-myo-inositol 4-phosphate(3-) + hydrogenphosphate | cytosol | 3.1.3.67 | WP_000106820.1 | -
ATP:1-phosphatidyl-1D-myo-inositol-4-phosphate 5-phosphotransferase | ATP + 1-phosphatidyl-1D-myo-inositol 4-phosphate(3-) <-> ADP + proton + phosphatidylinositol 4,5-bisphosphate | cytosol | - | WP_000193393.1 or WP_000818618.1 | -
Phosphatidylinositol-3,4,5-trisphosphate 3-phosphohydrolase | Water + 1-phosphatidyl-1D-myo-inositol 3,4,5-trisphosphate(7-) <-> phosphatidylinositol 4,5-bisphosphate + hydrogenphosphate | cytosol | - | WP_000491481.1 | -
Inositol-1, 3-Bisphosphate 3-Phosphatase | Water + 1D-myo-Inositol 1,3-bisphosphate -> 1D-myo-inositol 1-phosphate(2-) + hydrogenphosphate | cytosol | 3.1.3.64 | WP_000106820.1 | -
Myo-Inositol 1-Phosphatase | Water + 1D-myo-inositol 1-phosphate(2-) -> myo-inositol + hydrogenphosphate | cytosol | 3.1.3.25 | A1W9_RS11285 | -
Inositol-1, 4, 5-Trisphosphate 3-Kinase | ATP + 1D-myo-inositol 1,4,5-trisphosphate(6-) -> ADP + proton + 1D-myo-inositol 1,3,4,5-tetrakisphosphate(8-) | cytosol | - | A1W9_RS19475 or WP_000570557.1 | -
Inositol-1, 3, 4, 5-Trisphosphate 5-Phosphatase | Water + 1D-myo-inositol 1,3,4,5-tetrakisphosphate(8-) -> 1D-myo-inositol 1,3,4-trisphosphate(6-) + hydrogenphosphate | cytosol | - | WP_000589432.1 | -
Inositol-1, 4, 5-Trisphosphate 5-Phosphatase | Water + 1D-myo-inositol 1,4,5-trisphosphate(6-) -> (1R,2R,3R,4R,5R,6S)-2,3,5,6-tetrahydroxy-4-(phosphonatooxy)cyclohexyl phosphate + hydrogenphosphate | cytosol | - | WP_000589432.1 | -
Inositol-3, 4-Bisphosphate 4-Phosphatase | Water + 1D-myo-Inositol 3,4-bisphosphate -> 1D-myo-inositol 3-phosphate(2-) + hydrogenphosphate | cytosol | 3.1.3.66 | A1W9_RS02090 | -
Myo-Inositol 3-Phosphatase | Water + 1D-myo-inositol 3-phosphate(2-) -> myo-inositol + hydrogenphosphate | cytosol | 3.1.3.25 | A1W9_RS11285 | -
Myo-Inositol 4-Phosphatase | Water + 1D-myo-inositol 4-phosphate(2-) -> myo-inositol + hydrogenphosphate | cytosol | 3.1.3.25 | A1W9_RS11285 | -
myo-Inositol-hexakisphosphate 6-phosphohydrolase | Water + myo-inositol hexakisphosphate(12-) <-> myo-inositol 1,3,4,5,6-pentakisphosphate(10-) + hydrogenphosphate | cytosol | - | WP_001132964.1 or A1W9_RS01075 | -